One subsystem of Lreu_ra_te (Lactobacillus_reuteri_MM41A_GEM), a genome-scale metabolic model of Model Exported from COBRA Toolbox: 36 reactions and 34 genes.
The model file names no subsystems; reactions are grouped by the subsystem or pathway that their identifiers have in BiGG, VMH, KEGG or MetaCyc, so a group may be only a fragment of its pathway.

1. adenosine hydrolase, EC 3.2.2.1, 3.2.2.7, 3.2.2.8
   H2O + Adenosine -> Adenine + D-Ribose  (cytosol)
   Genes: MBLCLPDI_01814 or MBLCLPDI_00108
   Note: Included by getModelFromHomology

2. ribokinase, EC 2.7.1.15
   ATP(4-) + D-Ribose -> proton + ADP + alpha-D-Ribose 5-phosphate  (cytosol)
   Genes: MBLCLPDI_00445 or MBLCLPDI_01422 or MBLCLPDI_00445 or MBLCLPDI_01422
   Note: Included by getModelFromHomology

3. alcohol dehydrogenase glycerol, EC 1.1.1.21, 1.1.1.72
   proton + Nicotinamide adenine dinucleotide - reduced + D-Glyceraldehyde <-> Nicotinamide adenine dinucleotide + Glycerol  (cytosol)
   Genes: MBLCLPDI_01747 or MBLCLPDI_01747
   Note: Included by getModelFromHomology

4. glycerol kinase, EC 2.7.1.30
   ATP(4-) + Glycerol -> proton + ADP + Glycerol 3-phosphate  (cytosol)
   Genes: MBLCLPDI_01192 or MBLCLPDI_01192
   Note: Included by getModelFromHomology

5. L arabinose isomerase, EC 5.3.1.4, 5.3.1.5
   L-Arabinose <-> L-Ribulose  (cytosol)
   Genes: MBLCLPDI_00532
   Note: Included by getModelFromHomology

6. L-ribulokinase (L-ribulose), EC 2.7.1.16
   ATP(4-) + L-Ribulose -> proton + ADP + L-Ribulose 5-phosphate  (cytosol)
   Genes: MBLCLPDI_00530
   Note: Included by getModelFromHomology

7. L ribulose phosphate 4 epimerase, EC 5.1.3.4
   L-Ribulose 5-phosphate <-> D-Xylulose 5-phosphate  (cytosol)
   Genes: MBLCLPDI_00531
   Note: Included by getModelFromHomology

8. Deoxyribokinase, EC 2.7.1.15
   ATP(4-) + Deoxyribose -> proton + ADP + 2-Deoxy-D-ribose 5-phosphate  (cytosol)
   Genes: MBLCLPDI_00445 or MBLCLPDI_01422 or MBLCLPDI_00445 or MBLCLPDI_01422
   Note: Included by getModelFromHomology

9. deoxyribose phosphate aldolase, EC 4.1.2.4
   2-Deoxy-D-ribose 5-phosphate -> Acetaldehyde + Glyceraldehyde 3-phosphate  (cytosol)
   Genes: MBLCLPDI_00117
   Note: Included by getModelFromHomology

10. glucosamine 6 phosphate deaminase, EC 3.5.99.6
   H2O + D-Glucosamine 6-phosphate -> Ammonium + D-Fructose 6-phosphate  (cytosol)
   Genes: MBLCLPDI_01155
   Note: Included by getModelFromHomology

11. a galactosidase melibiose, EC 3.2.1.22
   H2O + Melibiose -> D-Glucose + D-Galactose  (cytosol)
   Genes: MBLCLPDI_00997
   Note: Included by getModelFromHomology

12. gluconokinase, EC 2.7.1.12
   ATP(4-) + D_Gluconate -> proton + ADP + 6-Phospho-D-gluconate  (cytosol)
   Genes: MBLCLPDI_00882 or MBLCLPDI_00948
   Note: Included by getModelFromHomology

13. lactase, EC 3.2.1.108, 3.2.1.23
   H2O + Lactose -> D-Glucose + D-Galactose  (cytosol)
   Genes: MBLCLPDI_00315 and MBLCLPDI_00316
   Note: Included by getModelFromHomology

14. phosphoglucomutase, EC 5.4.2.2, 5.4.2.5, 5.4.2.8
   D-Glucose 1-phosphate <-> D-Glucose 6-phosphate  (cytosol)
   Genes: MBLCLPDI_00411
   Note: Included by getModelFromHomology

15. phosphomannomutase, EC 5.4.2.8
   D-Mannose 1-phosphate <-> D-Mannose 6-phosphate  (cytosol)
   Genes: MBLCLPDI_00411
   Note: Included by getModelFromHomology

16. trehalose 6 phosphate hydrolase, EC 3.2.1.122, 3.2.1.93
   H2O + alpha,alpha'-Trehalose 6-phosphate -> D-Glucose 6-phosphate + D-Glucose  (cytosol)
   Genes: MBLCLPDI_00088
   Note: Included by getModelFromHomology

17. UDPglucose 4 epimerase, EC 5.1.3.2
   UDPglucose <-> UDPgalactose  (cytosol)
   Genes: MBLCLPDI_00368 or MBLCLPDI_00368
   Note: Included by getModelFromHomology

18. Uridine hydrolase, EC 3.2.2.3
   H2O + Uridine -> D-Ribose + Uracil  (cytosol)
   Genes: MBLCLPDI_00963
   Note: Included by getModelFromHomology

19. Glycerol-3-phosphate dehydrogenase (NADP), EC 1.1.1.94
   Glycerol 3-phosphate + Nicotinamide adenine dinucleotide phosphate <-> Dihydroxyacetone phosphate + H+ + Nicotinamide adenine dinucleotide phosphate - reduced  (cytosol)
   Genes: MBLCLPDI_00402
   Note: Included by getModelFromHomology

20. Alkaline phosphatase, EC 3.1.3, 3.1.3.1, 3.1.3.2
   Dihydroxyacetone phosphate + H2O -> Dihydroxyacetone + Phosphate  (cytosol)
   Genes: MBLCLPDI_01928
   Note: Included by getModelFromHomology

21. Phosphopentomutase, EC 5.4.2, 5.4.2.2, 5.4.2.7
   Alpha-D-Ribose 1-phosphate <-> Alpha-D-Ribose 5-phosphate  (cytosol)
   Genes: MBLCLPDI_00118
   Note: Included by getModelFromHomology

22. Phosphopentomutase 2 (deoxyribose), EC 5.4.2.7
   2-Deoxy-D-ribose 1-phosphate <-> 2-Deoxy-D-ribose 5-phosphate  (cytosol)
   Genes: MBLCLPDI_00118
   Note: Included by getModelFromHomology

23. Galactokinase, EC 2.7.1.6
   ATP + D-Galactose -> ADP + Alpha-D-Galactose 1-phosphate + H+  (cytosol)
   Genes: MBLCLPDI_01933
   Note: Included by getModelFromHomology

24. Maltodextrin glucosidase (maltoheptaose), EC 3.2.1.20
   H2O + Maltoheptaose -> D-Glucose + Maltohexaose  (cytosol)
   Genes: MBLCLPDI_00088
   Note: Included by getModelFromHomology

25. Maltodextrin glucosidase (maltohexaose), EC 3.2.1.20
   H2O + Maltohexaose -> D-Glucose + Maltopentaose  (cytosol)
   Genes: MBLCLPDI_00088
   Note: Included by getModelFromHomology

26. Maltodextrin glucosidase (maltopentaose), EC 3.2.1.20, 3.2.1.74
   H2O + Maltopentaose -> D-Glucose + Maltotetraose  (cytosol)
   Genes: MBLCLPDI_00088
   Note: Included by getModelFromHomology

27. Maltodextrin glucosidase (maltotetraose)
   H2O + Maltotetraose -> D-Glucose + Maltotriose  (cytosol)
   Genes: MBLCLPDI_00088
   Note: Included by getModelFromHomology

28. Maltodextrin glucosidase (maltotriose), EC 3.2.1.20
   H2O + Maltotriose -> D-Glucose + Maltose  (cytosol)
   Genes: MBLCLPDI_00088
   Note: Included by getModelFromHomology

29. Phosphate acetyltransferase, EC 2.3.1.222, 2.3.1.8
   Phosphate + Propanoyl-CoA <-> Coenzyme A + Propanoyl phosphate  (cytosol)
   Genes: MBLCLPDI_00439
   Note: Included by getModelFromHomology

30. Propionate kinase, EC 2.7.2.15
   ADP + Propanoyl phosphate <-> ATP + Propionate (n-C3:0)  (cytosol)
   Genes: MBLCLPDI_00611 or MBLCLPDI_01889
   Note: Included by getModelFromHomology

31. Sucrose hydrolyzing enzyme, EC 2.4.1.10, 2.4.1.4, 2.4.1.9
   H2O + Sucrose -> D-Glucose + D-Fructose  (cytosol)
   Genes: MBLCLPDI_00088
   Note: Included by getModelFromHomology

32. 2,5-diketo-D-gluconate reductase
   H+ + Nicotinamide adenine dinucleotide phosphate - reduced + 2,5-diketo-D-gluconate -> Nicotinamide adenine dinucleotide phosphate + 2-Dehydro-L-gulonate  (cytosol)
   Genes: MBLCLPDI_00534 or MBLCLPDI_01029 or MBLCLPDI_01942 or MBLCLPDI_02063
   Note: Included by getModelFromHomology

33. Glycerol dehydrogenase, EC 1.1.1.6
   Glycerol + Nicotinamide adenine dinucleotide -> Dihydroxyacetone + H+ + Nicotinamide adenine dinucleotide - reduced  (cytosol)
   Genes: MBLCLPDI_02000
   Note: Included by getModelFromHomology

34. Cytidine hydrolase, EC 3.2.2.3, 3.2.2.8
   Cytidine + H2O -> Cytosine + D-Ribose  (cytosol)
   Genes: MBLCLPDI_00963 or MBLCLPDI_00963 or MBLCLPDI_00108 or MBLCLPDI_00963
   Note: Included by getModelFromHomology

35. Oxalyl-CoA decarboxylase, EC 4.1.1.8
   H+ + Oxalyl-CoA -> CO2 + Formyl-CoA(4-)  (cytosol)
   Genes: MBLCLPDI_00544
   Note: Included by getModelFromHomology

36. Formyl-CoA Transferase, EC 2.8.3.16
   Oxalate + Formyl-CoA(4-) <-> Formate + Oxalyl-CoA  (cytosol)
   Genes: MBLCLPDI_00545
   Note: Included by getModelFromHomology

Subsystem: Alternate Carbon Metabolism